reduced_model_S5 (LewisLabUCSD/iCHO3K): genome-scale metabolic model of an organism or community that the file does not name
File reduced_model_S5.mat in the GitHub repository LewisLabUCSD/iCHO3K.

The model has 5523 reactions, 3710 metabolites and 2446 genes. Metabolites by compartment: cytosol 1279, mitochondrion 719, endoplasmic reticulum 441, extracellular space 436, peroxisome 368, lysosome 227, Golgi apparatus 166, nucleus 73, mitochondrial intermembrane space 1.

Subsystems (reactions, genes):
- FATTY ACID METABOLISM: 1426, 129
- TRANSPORT, EXTRACELLULAR: 996, 218
- TRANSPORT, MITOCHONDRIAL: 327, 71
- EXTRACELLULAR EXCHANGE: 242, 0
- CHOLESTEROL METABOLISM: 190, 34
- NUCLEOTIDE METABOLISM: 165, 139
- TRANSPORT, ENDOPLASMIC RETICULAR: 138, 38
- UNASSIGNED: 115, 532
- EXCHANGE/DEMAND/SINK: 103, 36
- BILE ACID SYNTHESIS: 94, 56
- KERATAN SULFATE METABOLISM: 75, 12
- SPHINGOLIPID METABOLISM: 74, 114
- GLYCEROPHOSPHOLIPID METABOLISM: 73, 112
- TRANSPORT, LYSOSOMAL: 70, 36
- TRANSPORT, PEROXISOMAL: 67, 28
- EICOSANOID METABOLISM: 52, 44
- INOSITOL PHOSPHATE METABOLISM: 52, 105
- FOLATE METABOLISM: 49, 12
- TRANSPORT, GOLGI APPARATUS: 47, 37
- GLYCOSPHINGOLIPID METABOLISM: 44, 61
- CHONDROITIN SULFATE DEGRADATION: 44, 13
- CHONDROITIN SYNTHESIS: 44, 40
- GLYCOLYSIS/GLUCONEOGENESIS: 40, 85
- TRANSPORT, NUCLEAR: 39, 3
- PURINE METABOLISM: 38, 39
- TYROSINE METABOLISM: 37, 43
- PYRIMIDINE METABOLISM: 34, 34
- PENTOSE PHOSPHATE PATHWAY: 32, 30
- TRYPTOPHAN METABOLISM: 32, 49
- STEROID METABOLISM: 32, 35
- N-GLYCAN METABOLISM: 30, 30
- NAD METABOLISM: 29, 47
- VALINE, LEUCINE, AND ISOLEUCINE METABOLISM: 29, 39
- ARGININE AND PROLINE METABOLISM: 28, 26
- HEPARAN SULFATE DEGRADATION: 27, 8
- AMINOSUGAR METABOLISM: 25, 26
- O-GLYCAN SYNTHESIS: 25, 55
- PHOSPHATIDYLINOSITOL PHOSPHATE METABOLISM: 24, 27
- UREA CYCLE: 22, 29
- KERATAN SULFATE SYNTHESIS: 22, 22
- METHIONINE AND CYSTEINE METABOLISM: 21, 25
- PYRUVATE METABOLISM: 21, 32
- LYSINE METABOLISM: 21, 49
- GLYCINE, SERINE, ALANINE AND THREONINE METABOLISM: 20, 23
- UBIQUINONE AND OTHER TERPENOID-QUINONE SYNTHESIS: 20, 7
- FRUCTOSE AND MANNOSE METABOLISM: 20, 28
- CITRIC ACID CYCLE: 19, 27
- COA METABOLISM: 19, 13
- GLUTATHIONE METABOLISM: 16, 20
- ANDROGEN AND ESTROGEN SYNTHESIS AND METABOLISM: 16, 34
- PORPHYRIN METABOLISM: 15, 15
- BLOOD GROUP SYNTHESIS: 14, 15
- VITAMIN A METABOLISM: 14, 27
- TETRAHYDROBIOPTERIN METABOLISM: 14, 6
- GALACTOSE METABOLISM: 14, 21
- GLYOXYLATE AND DICARBOXYLATE METABOLISM: 12, 30
- BIOTIN METABOLISM: 12, 2
- ARACHIDONIC ACID METABOLISM: 12, 16
- PHENYLALANINE METABOLISM: 10, 30
- VITAMIN B6 METABOLISM: 10, 5
- ALANINE AND ASPARTATE METABOLISM: 9, 9
- BETA-ALANINE METABOLISM: 9, 23
- GLYCEROLIPID METABOLISM: 9, 20
- PROPANOATE METABOLISM: 9, 17
- CYTOCHROME METABOLISM: 9, 21
- GLUTAMATE METABOLISM: 8, 11
- STARCH AND SUCROSE METABOLISM: 8, 8
- INTRACELLULAR DEMAND: 7, 0
- BIOMASS: 6, 97
- SQUALENE AND CHOLESTEROL SYNTHESIS: 6, 7
- PROTEIN ASSEMBLY: 6, 19
- GLYCOSYLPHOSPHATIDYLINOSITOL-ANCHOR BIOSYNTHESIS: 6, 6
- C5-BRANCHED DIBASIC ACID METABOLISM: 6, 4
- THIAMINE METABOLISM: 5, 2
- BUTANOATE METABOLISM: 5, 10
- HYALURONAN METABOLISM: 5, 9
- TAURINE AND HYPOTAURINE METABOLISM: 5, 6
- INTRACELLULAR SOURCE/SINK: 5, 0
- OXIDATIVE PHOSPHORYLATION: 4, 43
- SELENOAMINO ACID METABOLISM: 4, 3
- PROTEIN DEGRADATION: 4, 1
- HISTIDINE METABOLISM: 3, 2
- PROTEIN MODIFICATION: 3, 199
- VITAMIN B2 METABOLISM: 3, 3
- NUCLEOTIDE SALVAGE PATHWAY: 3, 2
- CARNITINE SHUTTLE: 3, 2
- R GROUP SYNTHESIS: 3, 0
- D-ALANINE METABOLISM: 3, 3
- ROS DETOXIFICATION: 3, 2
- GLYCAN AND GLYCOSAMINOGLYCAN METABOLISM: 2, 4
- ASCORBATE AND ALDARATE METABOLISM: 2, 3
- VITAMIN D METABOLISM: 2, 3
- METHIONINE METABOLISM: 1, 3
- PENTOSE AND GLUCURONATE INTERCONVERSIONS: 1, 2
- LIMONENE AND PINENE DEGRADATION: 1, 4
- AMINO ACID DERIVATIVE: 1, 3
- CYSTEINE METABOLISM: 1, 1
- FATTY ACID OXIDATION: 1, 3

Biomass reaction biomass function of CHO non-producing cell line: 29.8303 atp c10h12n5o13p3 [cytosol] + 29.8303 h2o [cytosol] + 0.0954 DNA [nucleus] + 0.025686 glycogen, structure 2 (glycogenin-1,6-{7[1,4-glc], 4[1,4-glc]}) [cytosol] + 4.8676 Biomass Protein [cytosol] + rna (biomass) [cytosol] + 0.195325 Biomass Lipids [cytosol] => 29.8303 proton [cytosol] + 29.8303 phosphate [cytosol] + 29.8303 adp c10h12n5o10p2 [cytosol]